Reduced_model_CF_ZeLa_P4_Bio146 (LewisLabUCSD/iCHO3K), a genome-scale metabolic model of an organism or community that the file does not name: subsystems with one or two reactions

METHIONINE METABOLISM
- H+ + h2o + o2 + l-methionine ⇌ ammonium + hydrogen peroxide + 4-methylthio-2-oxobutanoate in the cytosol. GAUGE-R00648, encoded by LOC100753207 or Znf692 or Il4i1.

PENTOSE AND GLUCURONATE INTERCONVERSIONS
- H+ + NADH + d-ribulose 5-phosphate(2-) ⇌ NAD+ + d-ribitol 5-phosphate in the cytosol. ribitol 5-phosphate dehydrogenase, no gene assigned.
- NADP+ + xylitol c5h12o5 → H+ + NADPH + aldehydo-d-xylose in the cytosol. xylitol reductase (EC 1.1.1.21, 1.1.1.307), encoded by Akr1b1 or Akr1b8.

GLYCAN AND GLYCOSAMINOGLYCAN METABOLISM
- 4 h2o + hyaluronan → 2 n-acetyl-d-glucosamine + 2 d-glucuronate in the lysosome. Hyaluronidase, encoded by Hyal4 or Hyal3 or Hyal2 or Hyal1.
- 4 h2o + hyaluronan → 2 n-acetyl-d-glucosamine + 2 d-glucuronate in the extracellular space. Hyaluronidase, extracellular, encoded by Hyal4 or Hyal3 or Hyal2 or Hyal1.

THIAMINE METABOLISM
- h2o + thiamin triphosphate c12h16n4o10p3s → H+ + phosphate + thiamine diphosphate in the cytosol. thiamine-triphosphatase (EC 3.6.1.28), encoded by Thtpa.
- atp c10h12n5o13p3 + thiamine diphosphate → adp c10h12n5o10p2 + thiamin triphosphate c12h16n4o10p3s in the cytosol. thiamine-diphosphate kinase (EC 2.7.4.15, 2.7.6.2), no gene assigned.

ASCORBATE AND ALDARATE METABOLISM
- NADPH + dehydroascorbate → NADP+ + l-ascorbate in the cytosol. dehydroascorbate reductase, encoded by Glrx or Glrx2 or Gsto1.
- 2 reduced glutathione + dehydroascorbate → oxidized glutathione + l-ascorbate in the cytosol. Glutathione dehydrogenase (dehydroascorbate reductase) (EC 1.8.5.1), encoded by Gsto1.

ANDROGEN AND ESTROGEN SYNTHESIS AND METABOLISM
- NAD+ + estriol c ⇌ H+ + NADH + 16alpha-hydroxyestrone in the cytosol. GapFill-R04681, encoded by Hsd17b1 or Hsd17b12 or Hsd17b2 or LOC100762147 or Hsd17b8 or Hsd17b7.
- H+ + o2 + NADPH + estrone cytosol → h2o + NADP+ + 16alpha-hydroxyestrone in the cytosol. RE2235 (EC 1.14.13.-, 1.14.14.1), encoded by LOC100751269.

AMINO ACID DERIVATIVE
- o2 + 2 n-(omega)-hydroxyarginine ⇌ 2 l-citrulline + 2 nitric oxide in the cytosol. N-(omega)-Hydroxyarginine,NADPH:oxygen oxidoreductase (nitric-oxide-forming), encoded by LOC100752211 or LOC103158988 or LOC100773531.

CYSTEINE METABOLISM
- H+ + sulfite + mercaptopyruvate → pyruvate + hydroxidodioxidosulfidosulfate(1-) in the cytosol. 3-mercaptopyruvate sulfurtransferase, encoded by Mpst.

SELENOAMINO ACID METABOLISM
- ferrocytochrome c [mitochondrion] + selenocysteine [cytosol] ⇌ l-alanine [cytosol] + ferricytochrome c [mitochondrion] + selenide [cytosol]. GapFill-R03599, no gene assigned.
- pyridoxine 5'-phosphate + selenocysteine → H+ + l-alanine + pyridoxal 5'-phosphate + selenide in the cytosol. selenocysteine lyase, encoded by Scly.

PROTEIN DEGRADATION
- 349 atp c10h12n5o13p3 + 349 h2o + apotransferin → 27 l-argininium(1+) + 45 l-aspartate(1-) + 34 l-asparagine + 17 l-glutamine + 42 l-glutamate(1-) + 61 l-alanine + 349 phosphate + 32 l-proline + 10 l-methionine + 19 l-histidine + 349 adp c10h12n5o10p2 + 41 l-serine + 52 glycine + 30 l-threonine + 40 l-cysteine + 15 l-isoleucine + 65 l-leucine + 58 l-lysinium(1+) + 28 l-phenylalanine + 8 l-tryptophan + 26 l-tyrosine + 48 l-valine in the cytosol. Protein Degradation, no gene assigned.
- 43 h2o + 43 atp c10h12n5o13p3 + mitoapo-acp → 3 l-alanine + 3 glycine + l-asparagine + 13 l-aspartate(1-) + 9 l-glutamate(1-) + l-argininium(1+) + 5 l-proline + 43 adp c10h12n5o10p2 + 43 phosphate + 3 l-glutamine + 3 l-serine + l-threonine + l-cysteine + 5 l-methionine + 3 l-phenylalanine + 4 l-tyrosine + 8 l-isoleucine + 10 l-leucine + 7 l-lysinium(1+) + 6 l-valine + l-histidine in the mitochondrion. Protein Degradation, no gene assigned.

FATTY ACID OXIDATION
- h2o + CoA + NAD+ + FAD + pentadecanoyl coenzyme a → acetyl-coa + H+ + NADH + FADH2 + c13:0 fatty acyl-coa in the mitochondrion. Beta oxidation of long chain fatty acid (odd chain), encoded by Acadvl and Hadha and Hadhb.